Pathway: Phosphotransferase system (PTS) - Staphylococcus aureus 04-02981 (MRSA)
KEGG pathway suy02060
Organism: Staphylococcus aureus 04-02981 (MRSA) (Prokaryotes > Bacteria > Bacilli > Staphylococcus)
Genes are placed on KEGG's reference pathway by orthology. The organism may not use every step.
Class: Environmental Information Processing > Membrane transport

Interactions and regulation (reference wiring, genes placed by orthology)
  Key: -> activation, -| inhibition, => induced expression, =| repressed expression, --- binding, -+- dissociation, ..> indirect effect, -/- lost interaction, ... state change.
  ptsI -> ptsH (phosphorylation)
  ptsH -> SA2981_1376 [crr]; ptaA; the complex of SA2981_0242 [malX] + SA2981_1376 [crr]; scrA/SA2981_0193 [scrA]; the complex of treP + SA2981_1376 [crr]; the complex of lacE + lacF; mtlA/mtlF; the complex of SA2981_0246 [gatB] + gatC + SA2981_0245 [gatA]; the complex of sgaT + SA2981_0330 [ulaC] + SA2981_0329 [ulaB]; glcA/ptsG; fruA (phosphorylation)
  SA2981_1376 [crr] is linked to D-Glucose 6-phosphate (relation type not given)
  glcA/ptsG is linked to D-Glucose 6-phosphate (relation type not given)
  ptaA is linked to N-Acetyl-D-glucosamine 6-phosphate (relation type not given)
  The complex of SA2981_0242 [malX] + SA2981_1376 [crr] is linked to Maltose 6'-phosphate/D-Glucose 6-phosphate (relation type not given)
  scrA/SA2981_0193 [scrA] is linked to Sucrose 6-phosphate (relation type not given)
  SA2981_1376 [crr] is linked to Arbutin 6-phosphate/Salicin 6-phosphate/6-Phospho-beta-D-glucosyl-(1,4)-D-glucose (relation type not given)
  SA2981_1376 [crr] is linked to N-Acetylmuramic acid 6-phosphate (relation type not given)
  The complex of treP + SA2981_1376 [crr] is linked to alpha,alpha'-Trehalose 6-phosphate (relation type not given)
  The complex of SA2981_0246 [gatB] + gatC + SA2981_0245 [gatA] is linked to Galactitol 1-phosphate (relation type not given)
  fruA -> D-Mannose 6-phosphate (phosphorylation)
  mtlA/mtlF is linked to D-Mannitol 1-phosphate (relation type not given)
  The complex of lacE + lacF is linked to Lactose 6'-phosphate (relation type not given)
  The complex of sgaT + SA2981_0330 [ulaC] + SA2981_0329 [ulaB] is linked to L-Ascorbate 6-phosphate (relation type not given)
  D-Glucose is linked to SA2981_1376 [crr] (relation type not given)
  fruB is linked to beta-D-Fructose 1,6-bisphosphate (relation type not given)
  N-Acetyl-D-glucosamine is linked to ptaA (relation type not given)
  Maltose/D-Glucose is linked to the complex of SA2981_0242 [malX] + SA2981_1376 [crr] (relation type not given)
  D-Glucose/D-Glucoside is linked to glcA/ptsG (relation type not given)
  Sucrose is linked to scrA/SA2981_0193 [scrA] (relation type not given)
  Arbutin/Salicin/Cellobiose is linked to SA2981_1376 [crr] (relation type not given)
  alpha,alpha-Trehalose is linked to the complex of treP + SA2981_1376 [crr] (relation type not given)
  N-Acetylmuramate is linked to SA2981_1376 [crr] (relation type not given)
  Galactitol is linked to the complex of SA2981_0246 [gatB] + gatC + SA2981_0245 [gatA] (relation type not given)
  Lactose is linked to the complex of lacE + lacF (relation type not given)
  Mannitol is linked to mtlA/mtlF (relation type not given)
  D-Mannose -> fruA (phosphorylation)
  Ascorbate is linked to the complex of sgaT + SA2981_0330 [ulaC] + SA2981_0329 [ulaB] (relation type not given)

Genes
  ptsI (SA2981_1040): Phosphoenolpyruvate-protein phosphotransferase of PTS system [K08483; EC 2.7.3.9]
  ptsH (SA2981_1039): Phosphocarrier protein of PTS system [K02784]
  glcA (SA2981_0190): PTS system, glucose-specific IIC component / PTS system, glucose-specific IIB component / PTS system, glucose-specific IIA component [K20118; EC 2.7.1.199]
  ptsG (SA2981_2474): PTS system, glucose-specific IIC component / PTS system, glucose-specific IIB component / PTS system, glucose-specific IIA component [K20118; EC 2.7.1.199]
  SA2981_1376: PTS system, glucose-specific IIA component [K02777; EC 2.7.1.-]
  ptaA (SA2981_1684): PTS system, N-acetylglucosamine-specific IIB component / PTS system, N-acetylglucosamine-specific IIC component [K02804; EC 2.7.1.193]
  SA2981_0242: PTS system, maltose and glucose-specific IIC component / PTS system, maltose and glucose-specific IIB component [K02791; EC 2.7.1.199, 2.7.1.208]
  SA2981_0193: PTS system, IIB component / PTS system, IIC component [K02810; EC 2.7.1.211]
  scrA (SA2981_2316): PTS system, sucrose-specific IIB component / PTS system, sucrose-specific IIC component [K02810; EC 2.7.1.211]
  glvC (SA2981_2262): PTS system, arbutin-like IIBC component [K02750; EC 2.7.1.208, 2.7.1.-]
  treP (SA2981_0449): PTS system, trehalose-specific IIB component / PTS system, trehalose-specific IIC component [K02819; EC 2.7.1.201]
  fruA (SA2981_2580): PTS system, mannose-specific IIB component / PTS system, mannose-specific IIC component / PTS system, mannose-specific IIA component [K25814; EC 2.7.1.191]
  mtlA (SA2981_2097): PTS system, mannitol-specific IIA component [K02798; EC 2.7.1.197]
  mtlF (SA2981_2095): PTS system, mannitol-specific IIB component / PTS system, mannitol-specific IIC component [K02800; EC 2.7.1.197]
  lacF (SA2981_2129): PTS system, lactose-specific IIA component [K02786; EC 2.7.1.207]
  lacE (SA2981_2128): PTS system, lactose-specific IIB component / PTS system, lactose-specific IIC component [K02788; EC 2.7.1.207]
  SA2981_0245: PTS system, galactitol-specific IIA component [K02773; EC 2.7.1.200]
  SA2981_0246: PTS system, galactitol-specific IIB component [K02774; EC 2.7.1.200]
  gatC (SA2981_0247): PTS system, galactitol-specific IIC component [K02775]
  SA2981_0330: PTS system, IIA component [K02821; EC 2.7.1.194]
  SA2981_0329: hypothetical protein [K02822; EC 2.7.1.194]
  sgaT (SA2981_0328): hypothetical protein, transport like-protein SgaT, Putative integral membrane protein [K03475]
  fruA (SA2981_0677): PTS system, fructose-specific IIA component / PTS system, fructose-specific IIB component / PTS system, fructose-specific IIC component [K02770; EC 2.7.1.202]
  fruB (SA2981_0676): 1-phosphofructokinase [K00882; EC 2.7.1.56]
